NAD Metabolism in an organism or community that the file does not name
Subsystem of SRR9220351.asm1 (Gibbons-Lab/2021_microbiome_course_data), a genome-scale metabolic model of an organism or community that the file does not name. It holds 3 reactions and 3 genes.
The model file names no subsystems; reactions are grouped by the subsystem or pathway that their identifiers have in BiGG, VMH, KEGG or MetaCyc, so a group may be only a fragment of its pathway.

- ATP + Deamino-NAD+ + L-Glutamine + H2O -> AMP + L-Glutamate + H+ + NAD+ + Diphosphate in the cytosol. Nicotinate-mononucleotide adenylyltransferase (EC 6.3.5.1), encoded by k141_192_14. Rhea 24384, 24385; KEGG R00257; MetaNetX MNXR97678.
- Phosphate + N Ribosylnicotinamide <-> H+ + Nicotinamide + Alpha-D-Ribose 1-phosphate in the cytosol. Purine nucleoside phosphorylase (EC 2.4.2.1), encoded by k141_55_14 or k141_55_15. KEGG R02294; MetaNetX MNXR103048.
- H+ + Nicotinate + Alpha-D-Ribose 1-phosphate -> Nicotinate D-ribonucleoside + Phosphate in the cytosol. Nucleotide phosphatase (EC 2.4.2.1), encoded by k141_55_15. KEGG R02295; MetaNetX MNXR102011.

Genes: k141_192_14, k141_55_15, k141_55_14